Reactions with no subsystem in Lactobacillus delbrueckii subsp. lactis (part 1 of 2)
Subsystem of Lactobacillus delbrueckii subsp. lactis strain CNRZ333 (Tjmoutinho/Lactobacillus), a genome-scale metabolic model of Lactobacillus delbrueckii subsp. lactis. It holds 270 reactions and 185 genes.

- H2O + N-Acyl-L-aspartate <-> L-Aspartate + Carboxylic acid in the cytosol. N-Acyl-L-aspartate amidohydrolase (EC 3.5.1.15), encoded by 29397_._9_._peg_._282.
- H2O + gly-asp-L <-> Glycine + L-Aspartate in the cytosol. aminopeptidase (EC 3.4.13.18), encoded by 29397_._9_._peg_._1777 or 29397_._9_._peg_._1423.
- H2O + Gly-Phe <-> Glycine + L-Phenylalanine in the cytosol. Gly-Phe aminopeptidase (EC 3.4.11.2), encoded by 29397_._9_._peg_._1777 or 29397_._9_._peg_._1423.
- H2O + L-alanylglycine <-> Glycine + L-Alanine in the cytosol. aminopeptidase (EC 3.4.13.18), encoded by 29397_._9_._peg_._1777 or 29397_._9_._peg_._1423.
- H2O + Gly-Tyr <-> Glycine + L-Tyrosine in the cytosol. Gly-Try aminopeptidase (EC 3.4.11.2), encoded by 29397_._9_._peg_._1777 or 29397_._9_._peg_._1423.
- H2O + Gly-Gln <-> Glycine + L-Glutamine in the cytosol. aminopeptidase (EC 3.4.13.18), encoded by 29397_._9_._peg_._1777 or 29397_._9_._peg_._1423.
- H2O + Gly-Cys <-> Glycine + L-Cysteine in the cytosol. Gly-Cys aminopeptidase (EC 3.4.11.2), encoded by 29397_._9_._peg_._1777 or 29397_._9_._peg_._1423.
- H2O + gly-glu-L <-> L-Glutamate + Glycine in the cytosol. methionyl aminopeptidase, encoded by 29397_._9_._peg_._1777 or 29397_._9_._peg_._1423.
- ATP + L-Glutamate + 10-Formyltetrahydrofolate -> ADP + Phosphate + H+ + 10-Formyl-THF-L-glutamate in the cytosol. 10-Formyltetrahydrofolate:L-glutamate ligase (ADP-forming) (EC 6.3.2.12, 6.3.2.17), encoded by (29397_._9_._peg_._1260 or 29397_._9_._peg_._524) and (29397_._9_._peg_._1260 or 29397_._9_._peg_._524).
- H2O + ala-L-glu-L <-> L-Glutamate + L-Alanine in the cytosol. methionyl aminopeptidase, encoded by 29397_._9_._peg_._1777 or 29397_._9_._peg_._1423.
- ATP + L-Glutamate + H+ <-> ADP + L-Glutamyl 1-phosphate in the cytosol. ATP:L-glutamate 1-phosphotransferase (EC 2.7.2.13), encoded by 29397_._9_._peg_._1172.
- 41.2914 ATP + 0.00793966 NAD + 0.00793966 NADP + 0.00793966 CoA + 0.00793966 FAD + 0.00793966 Pyridoxal phosphate + 0.00793966 S-Adenosyl-L-methionine + 0.261005 L-Glutamate + 0.00793966 Heme + 0.00793966 Mn2+ + 0.409331 Glycine + 0.00793966 Zn2+ + 0.267561 L-Alanine + 0.0424026 GTP + 0.323695 L-Lysine + 0.148326 L-Aspartate + 0.00793966 GSH + 0.00793966 Sulfate + 0.193398 L-Arginine + 0.0261242 CTP + 0.261005 L-Glutamine + 0.216753 L-Serine + 0.00793966 TPP + 0.00793966 Cu2+ + 0.113498 L-Methionine + 0.0282247 UTP + 0.00793966 Ca2+ + 0.0544956 L-Tryptophan + 0.176189 L-Phenylalanine + 41.257 H+ + 0.11104 L-Tyrosine + 0.056954 L-Cysteine + 0.00793966 Tetrahydrofolate + 0.00793966 Cl- + 0.34746 L-Leucine + 0.0139261 dATP + 0.00793966 Putrescine + 0.0819482 L-Histidine + 0.161028 L-Proline + 0.148326 L-Asparagine + 0.00793966 Co2+ + 0.307716 L-Valine + 0.186842 L-Threonine + 0.00793966 Calomide + 0.00793966 10-Formyltetrahydrofolate + 0.00793966 K+ + 0.00793966 Riboflavin + 0.0129478 dGTP + 0.00793966 Mg + 0.00793966 Spermidine + 0.270429 L-Isoleucine + 0.00793966 5-Methyltetrahydrofolate + 0.0129478 dCTP + 0.0139261 TTP + 0.00793966 Siroheme + 0.00180606 Bactoprenyl diphosphate + 0.00793966 Fe2+ + 0.00793966 fe3 + 0.00180606 tcam + 0.00793966 ACP + 0.00793966 2-Demethylmenaquinone 8 + 0.00793966 Menaquinone 8 + 0.00858713 phosphatidylethanolamine dioctadecanoyl + 0.00858713 Phosphatidylglycerol dioctadecanoyl + 0.00793966 Ubiquinone-8 + 0.00180606 Peptidoglycan polymer (n subunits) + 0.00180606 glycerol teichoic acid (n=45), linked, unsubstituted + 0.00180606 glycerol teichoic acid (n=45), linked, D-ala substituted + 0.00180606 glycerol teichoic acid (n=45), linked, glucose substituted + 0.00858713 Diisoheptadecanoylphosphatidylethanolamine + 0.00858713 Dianteisoheptadecanoylphosphatidylethanolamine + 0.00858713 Diisoheptadecanoylphosphatidylglycerol + 0.00858713 Dianteisoheptadecanoylphosphatidylglycerol + 0.00180606 Stearoyllipoteichoic acid (n=24), linked, unsubstituted + 0.00180606 Isoheptadecanoyllipoteichoic acid (n=24), linked, unsubstituted + 0.00180606 Anteisoheptadecanoyllipoteichoic acid (n=24), linked, unsubstituted + 0.00180606 Stearoyllipoteichoic acid (n=24), linked, glucose substituted + 0.00180606 Isoheptadecanoyllipoteichoic acid (n=24), linked, glucose substituted + 0.00180606 Anteisoheptadecanoyllipoteichoic acid (n=24), linked, glucose substituted + 0.00180606 Stearoyllipoteichoic acid (n=24), linked, N-acetyl-D-glucosamine + 0.00180606 Isoheptadecanoyllipoteichoic acid (n=24), linked, N-acetyl-D-glucosamine + 0.00180606 Anteisoheptadecanoyllipoteichoic acid (n=24), linked, N-acetyl-D-glucosamine + 0.00180606 Stearoyllipoteichoic acid (n=24), linked, D-alanine substituted + 0.00180606 Isoheptadecanoyllipoteichoic acid (n=24), linked, D-alanine substituted + 0.00180606 Anteisoheptadecanoyllipoteichoic acid (n=24), linked, D-alanine substituted + 0.00858713 Stearoylcardiolipin (B. subtilis) + 0.00858713 Isoheptadecanoylcardiolipin (B. subtilis) + 0.00858713 Anteisoheptadecanoylcardiolipin (B. subtilis) + Protein biosynthesis + DNA replication + RNA transcription -> 45.354 H2O + 41.257 ADP + 41.2491 Phosphate + 0.184894 PPi + 0.00793966 Dimethylbenzimidazole + 0.00793966 Cobinamide + Biomass + 0.00793966 apo-ACP + 0.00722423 Peptidoglycan polymer (n-1 subunits) in the cytosol. GramPositiveBiomass auto biomass, no gene assigned.
- Undecaprenyl-diphospho-N-acetylmuramoyl--N-acetylglucosamine-L-ala-D-glu-meso-2-6-diaminopimeloyl-D-ala-D-ala + Peptidoglycan polymer (n-1 subunits) <-> Bactoprenyl diphosphate + Peptidoglycan polymer (n subunits) in the cytosol. Peptidoglycan subunit synthesis, encoded by 29397_._9_._peg_._1605 or 29397_._9_._peg_._568.
- Prenol-45n teichoic acid-glucose substituted + Peptidoglycan polymer (n-1 subunits) -> H+ + Undecaprenylphosphate + glycerol teichoic acid (n=45), linked, glucose substituted in the cytosol. Teichoic acid (glucose substituted) export (EC 3.6.3.40), no gene assigned.
- Prenol-45n teichoic acid-alanine substituted + Peptidoglycan polymer (n-1 subunits) -> H+ + Undecaprenylphosphate + glycerol teichoic acid (n=45), linked, D-ala substituted in the cytosol. Teichoic acid (D-alanine substituted) export (EC 3.6.3.40), no gene assigned.
- Prenol-45n teichoic acid + Peptidoglycan polymer (n-1 subunits) -> H+ + Undecaprenylphosphate + glycerol teichoic acid (n=45), linked, unsubstituted in the cytosol. Teichoic acid (unsubstituted) export (EC 3.6.3.40), no gene assigned.
- H2O + ala-L-Thr-L <-> L-Alanine + L-Threonine in the cytosol. methionyl aminopeptidase, encoded by 29397_._9_._peg_._1777 or 29397_._9_._peg_._1423.
- H2O + Ala-Gln <-> L-Alanine + L-Glutamine in the cytosol. aminopeptidase (EC 3.4.13.18), encoded by 29397_._9_._peg_._1777 or 29397_._9_._peg_._1423.
- H2O + ala-L-asp-L <-> L-Alanine + L-Aspartate in the cytosol. aminopeptidase (EC 3.4.13.18), encoded by 29397_._9_._peg_._1777 or 29397_._9_._peg_._1423.
- H2O + Ala-His <-> L-Alanine + L-Histidine in the cytosol. aminopeptidase (EC 3.4.13.18), encoded by 29397_._9_._peg_._1777 or 29397_._9_._peg_._1423.
- H2O + H+ + met-L-ala-L <-> L-Alanine + L-Methionine in the cytosol. methionyl aminopeptidase, encoded by 29397_._9_._peg_._1777 or 29397_._9_._peg_._1423.
- H2O + Gly-Met <-> Glycine + L-Methionine in the cytosol. aminopeptidase (EC 3.4.13.18), encoded by 29397_._9_._peg_._1777 or 29397_._9_._peg_._1423.
- H2O + Gly-Leu <-> Glycine + L-Leucine in the cytosol. Gly-Leu aminopeptidase (EC 3.4.11.2), encoded by 29397_._9_._peg_._1777 or 29397_._9_._peg_._1423.
- H2O + Glycodeoxycholate <-> Glycine + Deoxycholate in the cytosol. Glycodeoxycholate amidohydrolase (EC 3.5.1.24), encoded by 29397_._9_._peg_._207 or 29397_._9_._peg_._440.
- H2O + gly-asn-L <-> Glycine + L-Asparagine in the cytosol. methionyl aminopeptidase, encoded by 29397_._9_._peg_._1777 or 29397_._9_._peg_._1423.
- H2O + Taurodeoxycholate <-> Taurine + Deoxycholate in the cytosol. Taurodeoxycholate amidohydrolase (EC 3.5.1.24), encoded by 29397_._9_._peg_._207 or 29397_._9_._peg_._440.
- ATP + L-Tyrosine + L-Cysteine + 1-deoxy-D-xylulose5-phosphate -> H2O + CO2 + PPi + AMP + L-Alanine + 2 H+ + 4-Methyl-5--2-phosphoethyl-thiazole + 4-Hydroxy-benzylalcohol in the cytosol. thiazole phosphate synthesis, encoded by 29397_._9_._peg_._1286.
- Succinate + H+ + Cystathionine <-> L-Cysteine + O-Succinyl-L-homoserine in the cytosol. O-Succinyl-L-homoserine succinate-lyase (adding cysteine) (EC 2.5.1.48), encoded by 29397_._9_._peg_._1427.
- H2O + O-Acylcarnitine <-> Carboxylic acid + H+ + Carnitine in the cytosol. O-Acylcarnitine acylhydrolase (EC 3.1.1.28), encoded by 29397_._9_._peg_._1128.
- 24 CDPglycerol + Diglucosyl-1,2 diisohexadecanoylglycerol <-> 24 CMP + 24 H+ + Isohexadecanoyllipoteichoic acid (n=24), linked, unsubstituted in the cytosol. isohexadecanoyl-lipoteichoic acid synthesis (n=24), linked, unsubstituted (EC 2.7.8.12), encoded by 29397_._9_._peg_._425.
- 24 ATP + 24 D-Alanine + Isohexadecanoyllipoteichoic acid (n=24), linked, unsubstituted -> 24 PPi + 24 AMP + 48 H+ + Isohexadecanoyllipoteichoic acid (n=24), linked, D-alanine substituted in the cytosol. isohexadecanoyl-lipoteichoic acid synthesis (n=24), unlinked, D-alanine substituted, encoded by 29397_._9_._peg_._1578.
- 24 UDP-glucose + Isohexadecanoyllipoteichoic acid (n=24), linked, unsubstituted <-> 24 UDP + Isohexadecanoyllipoteichoic acid (n=24), linked, glucose substituted in the cytosol. isohexadecanoyl-lipoteichoic acid synthesis (n=24), linked, glucose substituted (EC 2.4.1.52), encoded by 29397_._9_._peg_._428.
- NAD + (S,S)-2,3-Butanediol <-> NADH + H+ + (S)-Acetoin in the cytosol. (S,S)-Butane-2,3-diol:NAD+ oxidoreductase, encoded by 29397_._9_._peg_._1338.
- CoA + Myristoyl-ACP <-> Myristoyl-CoA + ACP in the cytosol. [Acyl-carrier-protein] acetyltransferase, encoded by 29397_._9_._peg_._2089.
- CoA + H+ + Octodecanoyl-ACP <-> strcoa + ACP in the cytosol. stearyl-ACP:[acyl-carrier-protein] transferase (EC 2.3.1.3), encoded by 29397_._9_._peg_._2089.
- CoA + 2 H+ + 13-methyl-tetra-decanoyl-ACP <-> fa3coa + ACP in the cytosol. 13-methyl-tetra-decanoyl-ACP:[acyl-carrier-protein] transferase (EC 2.3.1.0), encoded by 29397_._9_._peg_._2089.
- 2-Methylbutyryl-CoA + ACP <-> CoA + H+ + 2-methylbutyryl-ACP in the cytosol. 2-methylbutanoyl-CoA:[acyl-carrier-protein] transferase (EC 2.3.1.0), encoded by 29397_._9_._peg_._2089.
- Malonyl-acyl-carrierprotein- + 2-methylbutyryl-ACP -> CO2 + ACP + 4-methyl-3-oxo-hexanoyl-ACP in the cytosol. 4-methyl-3-oxo-hexanoyl-ACP:malonyl-[acyl-carrier-protein] C-acyltransferase (decarboxylating) (EC 2.3.1.0), encoded by 29397_._9_._peg_._2087 and 29397_._9_._peg_._2091.
- Isobutyryl-CoA + ACP <-> CoA + H+ + isobutyryl-ACP in the cytosol. 2-methylpropionyl-CoA:[acyl-carrier-protein] transferase (EC 2.3.1.0), encoded by 29397_._9_._peg_._2089.
- Malonyl-acyl-carrierprotein- + isobutyryl-ACP -> CO2 + ACP + 4-methyl-3-oxo-pentanoyl-ACP in the cytosol. 2-methylpropionyl-ACP:malonyl-[acyl-carrier-protein] C-acyltransferase (decarboxylating) (EC 2.3.1.0), encoded by 29397_._9_._peg_._2087 and 29397_._9_._peg_._2091.
- CoA + 2 H+ + 14-methyl-hexa-decanoyl-ACP <-> fa12coa + ACP in the cytosol. 14-methyl-hexa-decanoyl-ACP:[acyl-carrier-protein] transferase (EC 2.3.1.0), encoded by 29397_._9_._peg_._2089.
- Glycerol-3-phosphate + fa12coa -> CoA + 1-anteisoheptadecanoyl-sn-glycerol 3-phosphate in the cytosol. anteisoheptadecanoyl-glycerol-3-phosphate O-acyltransferase (EC 2.3.1.15), no gene assigned.
- fa12coa + 1-anteisoheptadecanoyl-sn-glycerol 3-phosphate -> CoA + H+ + 1,2-dianteisoheptadecanoyl-sn-glycerol 3-phosphate in the cytosol. anteisoheptadecanoyl-1-acylglycerol-3-phosphate O-acyltransferase (EC 2.3.1.51), no gene assigned.
- CTP + 1,2-dianteisoheptadecanoyl-sn-glycerol 3-phosphate <-> PPi + H+ + CDP-1,2-dianteisoheptadecanoylglycerol in the cytosol. anteisoheptadecanoyl-phosphatidate cytidylyltransferase (EC 2.7.7.41), encoded by 29397_._9_._peg_._1349.
- Glycerol-3-phosphate + CDP-1,2-dianteisoheptadecanoylglycerol <-> CMP + Dianteisoheptadecanoylphosphatidylglycerophosphate in the cytosol. anteisoheptadecanoyl-CDPdiacylglycerol:sn-glycerol-3-phosphate 3-phosphatidyltransferase (EC 2.7.8.5), encoded by 29397_._9_._peg_._1138.
- H2O + Dianteisoheptadecanoylphosphatidylglycerophosphate -> Phosphate + H+ + Dianteisoheptadecanoylphosphatidylglycerol in the cytosol. anteisoheptadecanoyl-Phosphatidylglycerophosphate phosphohydrolase (EC 3.1.3.27), no gene assigned.
- 2 Dianteisoheptadecanoylphosphatidylglycerol -> Glycerol + Anteisoheptadecanoylcardiolipin (B. subtilis) in the cytosol. anteisoheptadecanoyl-cardiolipin synthase, no gene assigned.
- H2O + Glycerophosphoglycerol <-> H+ + Glycerol-3-phosphate + Glycerol in the cytosol. Glycerophosphodiester phosphodiesterase (Glycerophosphoglycerol) (EC 3.1.4.46), encoded by 29397_._9_._peg_._1067 or 29397_._9_._peg_._1071.
- Glycerol-3-phosphate + CDP-1,2-diisopentadecanoylglycerol <-> CMP + Diisopentadecanoylphosphatidylglycerophosphate in the cytosol. isopentadecanoyl-CDPdiacylglycerol:sn-glycerol-3-phosphate 3-phosphatidyltransferase (EC 2.7.8.5), encoded by 29397_._9_._peg_._1138.
- Glycerol-3-phosphate + CDP-1,2-dianteisopentadecanoylglycerol <-> CMP + Dianteisopentadecanoylphosphatidylglycerophosphate in the cytosol. anteisopentadecanoyl-CDPdiacylglycerol:sn-glycerol-3-phosphate 3-phosphatidyltransferase (EC 2.7.8.5), encoded by 29397_._9_._peg_._1138.
- Glycerol-3-phosphate + CDP-1,2-dihexadecanoylglycerol <-> CMP + Phosphatidylglycerophosphate dihexadecanoyl in the cytosol. Phosphatidylglycerol synthase (n-C16:0) (EC 2.7.8.5), encoded by 29397_._9_._peg_._1138.
- Glycerol-3-phosphate + CDP-1,2-dioctadec-11-enoylglycerol <-> CMP + Phosphatidylglycerophosphate dioctadec-11-enoyl in the cytosol. Phosphatidylglycerol synthase (n-C18:1) (EC 2.7.8.5), encoded by 29397_._9_._peg_._1138.
- Glycerol-3-phosphate + CDP-1,2-diisohexadecanoylglycerol <-> CMP + Diisohexadecanoylphosphatidylglycerophosphate in the cytosol. isohexadecanoyl-CDPdiacylglycerol:sn-glycerol-3-phosphate 3-phosphatidyltransferase (EC 2.7.8.5), encoded by 29397_._9_._peg_._1138.
- Glycerol-3-phosphate + CDP-1,2-dioctadecanoylglycerol <-> CMP + Phosphatidylglycerophosphate dioctadecanoyl in the cytosol. Phosphatidylglycerol synthase (n-C18:0) (EC 2.7.8.5), encoded by 29397_._9_._peg_._1138.
- Glycerol-3-phosphate + CDP-1,2-ditetradec-7-enoylglycerol <-> CMP + Phosphatidylglycerophosphate ditetradec-7-enoyl in the cytosol. Phosphatidylglycerol synthase (n-C14:1) (EC 2.7.8.5), encoded by 29397_._9_._peg_._1138.
- Glycerol-3-phosphate + CDP-1,2-ditetradecanoylglycerol <-> CMP + Phosphatidylglycerophosphate ditetradecanoyl in the cytosol. Phosphatidylglycerol synthase (n-C14:0) (EC 2.7.8.5), encoded by 29397_._9_._peg_._1138.
- Glycerol-3-phosphate + CDP-1,2-diisoheptadecanoylglycerol <-> CMP + Diisoheptadecanoylphosphatidylglycerophosphate in the cytosol. isoheptadecanoyl-CDPdiacylglycerol:sn-glycerol-3-phosphate 3-phosphatidyltransferase (EC 2.7.8.5), encoded by 29397_._9_._peg_._1138.
- H2O + Diisoheptadecanoylphosphatidylglycerophosphate -> Phosphate + H+ + Diisoheptadecanoylphosphatidylglycerol in the cytosol. isoheptadecanoyl-Phosphatidylglycerophosphate phosphohydrolase (EC 3.1.3.27), no gene assigned.
- 2 Diisoheptadecanoylphosphatidylglycerol -> Glycerol + Isoheptadecanoylcardiolipin (B. subtilis) in the cytosol. isoheptadecanoyl-cardiolipin synthase, no gene assigned.
- Glycerol-3-phosphate + CDP-1,2-diisotetradecanoylglycerol <-> CMP + Diisotetradecanoylphosphatidylglycerophosphate in the cytosol. isotetradecanoyl-CDPdiacylglycerol:sn-glycerol-3-phosphate 3-phosphatidyltransferase (EC 2.7.8.5), encoded by 29397_._9_._peg_._1138.
- Glycerol-3-phosphate + CDP-1,2-didodecanoylglycerol <-> CMP + Phosphatidylglycerophosphate didodecanoyl in the cytosol. Phosphatidylglycerol synthase (n-C12:0) (EC 2.7.8.5), encoded by 29397_._9_._peg_._1138.
- Glycerol-3-phosphate + CDP-1,2-dihexadec-9-enoylglycerol <-> CMP + Phosphatidylglycerophosphate dihexadec-9-enoyl in the cytosol. Phosphatidylglycerol synthase (n-C16:1) (EC 2.7.8.5), encoded by 29397_._9_._peg_._1138.
- Glycerol-3-phosphate + fa11coa -> CoA + 1-isoheptadecanoyl-sn-glycerol 3-phosphate in the cytosol. isoheptadecanoyl-glycerol-3-phosphate O-acyltransferase (EC 2.3.1.15), no gene assigned.
- fa11coa + 1-isoheptadecanoyl-sn-glycerol 3-phosphate -> CoA + H+ + 1,2-diisoheptadecanoyl-sn-glycerol 3-phosphate in the cytosol. isoheptadecanoyl-1-acylglycerol-3-phosphate O-acyltransferase (EC 2.3.1.51), no gene assigned.
- CTP + 1,2-diisoheptadecanoyl-sn-glycerol 3-phosphate <-> PPi + H+ + CDP-1,2-diisoheptadecanoylglycerol in the cytosol. isoheptadecanoyl-phosphatidate cytidylyltransferase (EC 2.7.7.41), encoded by 29397_._9_._peg_._1349.
- L-Serine + CDP-1,2-diisoheptadecanoylglycerol -> CMP + 2 H+ + Diisoheptadecanoylphosphatidylserine in the cytosol. isoheptadecanoyl-CDPdiacylglycerol-serine O-phosphatidyltransferase (EC 2.7.8.8), no gene assigned.
- 2 H+ + Diisoheptadecanoylphosphatidylserine -> CO2 + Diisoheptadecanoylphosphatidylethanolamine in the cytosol. isoheptadecanoyl-phosphatidylserine decarboxylase (EC 4.1.1.65), no gene assigned.
- ADP + 1,2-diisoheptadecanoyl-sn-glycerol 3-phosphate -> ATP + 1,2-Diisoheptadecanoyl-sn-glycerol in the cytosol. isoheptadecanoyl-Diacylglycerol kinase (EC 2.7.1.107), no gene assigned.
- UDP-glucose + 1,2-Diisoheptadecanoyl-sn-glycerol -> UDP + Monoglucosyl-1,2 diisoheptadecanoylglycerol in the cytosol. isoheptadecanoyl-UDP-glucosyltransferase (monoglucosyl), no gene assigned.
- UDP-glucose + Monoglucosyl-1,2 diisoheptadecanoylglycerol -> UDP + Diglucosyl-1,2 diisoheptadecanoylglycerol in the cytosol. isoheptadecanoyl-UDP-glucosyltransferase (diglucosyl), no gene assigned.
- 24 CDPglycerol + Diglucosyl-1,2 diisoheptadecanoylglycerol <-> 24 CMP + 24 H+ + Isoheptadecanoyllipoteichoic acid (n=24), linked, unsubstituted in the cytosol. isoheptadecanoyl-lipoteichoic acid synthesis (n=24), linked, unsubstituted (EC 2.7.8.12), encoded by 29397_._9_._peg_._425.
- 24 UDP-glucose + Isoheptadecanoyllipoteichoic acid (n=24), linked, unsubstituted <-> 24 UDP + Isoheptadecanoyllipoteichoic acid (n=24), linked, glucose substituted in the cytosol. isoheptadecanoyl-lipoteichoic acid synthesis (n=24), linked, glucose substituted (EC 2.4.1.52), encoded by 29397_._9_._peg_._428.
- 24 ATP + 24 D-Alanine + Isoheptadecanoyllipoteichoic acid (n=24), linked, unsubstituted -> 24 PPi + 24 AMP + 48 H+ + Isoheptadecanoyllipoteichoic acid (n=24), linked, D-alanine substituted in the cytosol. isoheptadecanoyl-lipoteichoic acid synthesis (n=24), unlinked, D-alanine substituted, encoded by 29397_._9_._peg_._1578.
- 24 UDP-N-acetylglucosamine + Isoheptadecanoyllipoteichoic acid (n=24), linked, unsubstituted -> 24 UDP + Isoheptadecanoyllipoteichoic acid (n=24), linked, N-acetyl-D-glucosamine in the cytosol. isoheptadecanoyl-lipoteichoic acid synthesis (n=24), linked, N-acetylglucosamine substituted (EC 2.7.8.-), no gene assigned.
- 2 H+ + Glycerol-3-phosphate + ocdca -> H2O + 2-octadecanoyl-sn-glycerol 3-phosphate in the cytosol. Lysophospholipase L2 (2-acylglycerophosphotidate, n-C18:0) (EC 3.1.1.5), no gene assigned.
- H+ + ocdca + 2-octadecanoyl-sn-glycerol 3-phosphate -> H2O + 1,2-dioctadecanoyl-sn-glycerol 3-phosphate in the cytosol. Phospholipase A1 (phosphatidate, n-C18:0) (periplasm) (EC 3.1.1.32), no gene assigned.
- CTP + 1,2-dioctadecanoyl-sn-glycerol 3-phosphate <-> PPi + H+ + CDP-1,2-dioctadecanoylglycerol in the cytosol. CDP-diacylglycerol synthetase (n-C18:0) (EC 2.7.7.41), encoded by 29397_._9_._peg_._1349.
- ADP + 1,2-dioctadecanoyl-sn-glycerol 3-phosphate -> ATP + 1,2-Diacyl-sn-glycerol dioctadecanoyl in the cytosol. diacylglycerol kinase (n-C18:0) (EC 2.7.1.107), no gene assigned.
- UDP-glucose + 1,2-Diacyl-sn-glycerol dioctadecanoyl -> UDP + Monoglucosyl-1,2 distearoylglycerol in the cytosol. stearoyl-UDP-glucosyltransferase (monoglucosyl), no gene assigned.
- UDP-glucose + Monoglucosyl-1,2 distearoylglycerol -> UDP + Diglucosyl-1,2 distearoylglycerol in the cytosol. stearoyl-UDP-glucosyltransferase (diglucosyl), no gene assigned.
- 24 CDPglycerol + Diglucosyl-1,2 distearoylglycerol <-> 24 CMP + 24 H+ + Stearoyllipoteichoic acid (n=24), linked, unsubstituted in the cytosol. stearoyl-lipoteichoic acid synthesis (n=24), linked, unsubstituted (EC 2.7.8.12), encoded by 29397_._9_._peg_._425.
- 24 UDP-glucose + Stearoyllipoteichoic acid (n=24), linked, unsubstituted <-> 24 UDP + Stearoyllipoteichoic acid (n=24), linked, glucose substituted in the cytosol. stearoyl-lipoteichoic acid synthesis (n=24), linked, glucose substituted (EC 2.4.1.52), encoded by 29397_._9_._peg_._428.
- 24 ATP + 24 D-Alanine + Stearoyllipoteichoic acid (n=24), linked, unsubstituted -> 24 PPi + 24 AMP + 48 H+ + Stearoyllipoteichoic acid (n=24), linked, D-alanine substituted in the cytosol. stearoyl-lipoteichoic acid synthesis (n=24), unlinked, D-alanine substituted, encoded by 29397_._9_._peg_._1578.
- 24 UDP-N-acetylglucosamine + Stearoyllipoteichoic acid (n=24), linked, unsubstituted -> 24 UDP + Stearoyllipoteichoic acid (n=24), linked, N-acetyl-D-glucosamine in the cytosol. stearoyl-lipoteichoic acid synthesis (n=24), linked, N-acetylglucosamine substituted (EC 2.7.8.-), no gene assigned.
- L-Serine + CDP-1,2-dianteisoheptadecanoylglycerol -> CMP + 2 H+ + Dianteisoheptadecanoylphosphatidylserine in the cytosol. anteisoheptadecanoyl-CDPdiacylglycerol-serine O-phosphatidyltransferase (EC 2.7.8.8), no gene assigned.
- 2 H+ + Dianteisoheptadecanoylphosphatidylserine -> CO2 + Dianteisoheptadecanoylphosphatidylethanolamine in the cytosol. anteisoheptadecanoyl-phosphatidylserine decarboxylase (EC 4.1.1.65), no gene assigned.
- ADP + 1,2-dianteisoheptadecanoyl-sn-glycerol 3-phosphate -> ATP + 1,2-Dianteisoheptadecanoyl-sn-glycerol in the cytosol. anteisoheptadecanoyl-Diacylglycerol kinase (EC 2.7.1.107), no gene assigned.
- UDP-glucose + 1,2-Dianteisoheptadecanoyl-sn-glycerol -> UDP + Monoglucosyl-1,2 dianteisoheptadecanoylglycerol in the cytosol. anteisoheptadecanoyl-UDP-glucosyltransferase (monoglucosyl), no gene assigned.
- UDP-glucose + Monoglucosyl-1,2 dianteisoheptadecanoylglycerol -> UDP + Diglucosyl-1,2 dianteisoheptadecanoylglycerol in the cytosol. anteisoheptadecanoyl-UDP-glucosyltransferase (diglucosyl), no gene assigned.
- 24 CDPglycerol + Diglucosyl-1,2 dianteisoheptadecanoylglycerol <-> 24 CMP + 24 H+ + Anteisoheptadecanoyllipoteichoic acid (n=24), linked, unsubstituted in the cytosol. anteisoheptadecanoyl-lipoteichoic acid synthesis (n=24), linked, unsubstituted (EC 2.7.8.12), encoded by 29397_._9_._peg_._425.
- 24 UDP-glucose + Anteisoheptadecanoyllipoteichoic acid (n=24), linked, unsubstituted <-> 24 UDP + Anteisoheptadecanoyllipoteichoic acid (n=24), linked, glucose substituted in the cytosol. anteisoheptadecanoyl-lipoteichoic acid synthesis (n=24), linked, glucose substituted (EC 2.4.1.52), encoded by 29397_._9_._peg_._428.
- 24 ATP + 24 D-Alanine + Anteisoheptadecanoyllipoteichoic acid (n=24), linked, unsubstituted -> 24 PPi + 24 AMP + 48 H+ + Anteisoheptadecanoyllipoteichoic acid (n=24), linked, D-alanine substituted in the cytosol. anteisoheptadecanoyl-lipoteichoic acid synthesis (n=24), unlinked, D-alanine substituted, encoded by 29397_._9_._peg_._1578.
- 24 UDP-N-acetylglucosamine + Anteisoheptadecanoyllipoteichoic acid (n=24), linked, unsubstituted -> 24 UDP + Anteisoheptadecanoyllipoteichoic acid (n=24), linked, N-acetyl-D-glucosamine in the cytosol. anteisoheptadecanoyl-lipoteichoic acid synthesis (n=24), linked, N-acetylglucosamine substituted (EC 2.7.8.-), no gene assigned.
- CoA + 2 H+ + 12-methyl-tetra-decanoyl-ACP <-> fa4coa + ACP in the cytosol. 12-methyl-tetra-decanoyl-ACP:[acyl-carrier-protein] transferase (EC 2.3.1.0), encoded by 29397_._9_._peg_._2089.
- CoA + 2 H+ + 12-methyl-tridecanoyl-ACP <-> fa1coa + ACP in the cytosol. 12-methyl-tridecanoyl-ACP:[acyl-carrier-protein] transferase (EC 2.3.1.0), encoded by 29397_._9_._peg_._2089.
- CoA + 2 H+ + 15-methyl-hexa-decanoyl-ACP <-> fa11coa + ACP in the cytosol. 15-methyl-hexa-decanoyl-ACP:[acyl-carrier-protein] transferase (EC 2.3.1.0), encoded by 29397_._9_._peg_._2089.
- CoA + 2 H+ + 14-methyl-pentadecanoyl-ACP <-> fa6coa + ACP in the cytosol. 14-methyl-pentadecanoyl-ACP:[acyl-carrier-protein] transferase (EC 2.3.1.0), encoded by 29397_._9_._peg_._2089.
- Isovaleryl-CoA + ACP <-> CoA + H+ + isovaleryl-ACP in the cytosol. 3-methylbutanoyl-CoA:[acyl-carrier-protein] transferase (EC 2.3.1.0), encoded by 29397_._9_._peg_._2089.
- Malonyl-acyl-carrierprotein- + isovaleryl-ACP -> CO2 + ACP + 5-methyl-3-oxo-hexanoyl-ACP in the cytosol. 3-methylbutanoyl-ACP:malonyl-[acyl-carrier-protein] C-acyltransferase (decarboxylating) (EC 2.3.1.0), encoded by 29397_._9_._peg_._2087 and 29397_._9_._peg_._2091.
- NADPH + H+ + 5-methyl-3-oxo-hexanoyl-ACP -> NADP + 5-methyl-3-hydroxy-hexanoyl-ACP in the cytosol. 5-methyl-3-oxo-hexanoyl-ACP:NADP+ oxidoreductase (EC 1.1.1.0), no gene assigned.
- 5-methyl-3-hydroxy-hexanoyl-ACP -> H2O + 5-methyl-trans-hex-2-enoyl-ACP in the cytosol. 5-methyl-3-hydroxy-hexanoyl-ACP hydro-lyase (EC 4.2.1.0), no gene assigned.
- NADH + H+ + 5-methyl-trans-hex-2-enoyl-ACP -> NAD + 5-methyl-hexanoyl-ACP in the cytosol. 5-methyl-trans-hex-2-enoyl-ACP:NAD+ oxidoreductase (A-specific) (EC 1.3.1.0), encoded by 29397_._9_._peg_._2081.
- Malonyl-acyl-carrierprotein- + 5-methyl-hexanoyl-ACP -> CO2 + ACP + 7-methyl-3-oxo-octanoyl-ACP in the cytosol. 5-methyl-hexanoyl-ACP:malonyl-[acyl-carrier-protein] C-acyltransferase (decarboxylating) (EC 2.3.1.0), encoded by 29397_._9_._peg_._2087 and 29397_._9_._peg_._2091.
- NADPH + H+ + 7-methyl-3-oxo-octanoyl-ACP -> NADP + 7-methyl-3-hydroxy-octanoyl-ACP in the cytosol. 7-methyl-3-oxo-octanoyl-ACP:NADP+ oxidoreductase (EC 1.1.1.0), no gene assigned.
- 7-methyl-3-hydroxy-octanoyl-ACP -> H2O + 7-methyl-trans-oct-2-enoyl-ACP in the cytosol. 7-methyl-3-hydroxy-octanoyl-ACP hydro-lyase (EC 4.2.1.0), no gene assigned.
- NADH + H+ + 7-methyl-trans-oct-2-enoyl-ACP -> NAD + 7-methyl-octanoyl-ACP in the cytosol. 7-methyl-trans-oct-2-enoyl-ACP:NAD+ oxidoreductase (A-specific) (EC 1.3.1.0), encoded by 29397_._9_._peg_._2081.
- Malonyl-acyl-carrierprotein- + 7-methyl-octanoyl-ACP -> CO2 + ACP + 9-methyl-3-oxo-decanoyl-ACP in the cytosol. 7-methyl-octanoyl-ACP:malonyl-[acyl-carrier-protein] C-acyltransferase (decarboxylating) (EC 2.3.1.0), encoded by 29397_._9_._peg_._2087 and 29397_._9_._peg_._2091.
- NADPH + H+ + 9-methyl-3-oxo-decanoyl-ACP -> NADP + 9-methyl-3-hydroxy-decanoyl-ACP in the cytosol. 9-methyl-3-oxo-decanoyl-ACP:NADP+ oxidoreductase (EC 1.1.1.0), no gene assigned.
- 9-methyl-3-hydroxy-decanoyl-ACP -> H2O + 9-methyl-trans-dec-2-enoyl-ACP in the cytosol. 9-methyl-3-hydroxy-decanoyl-ACP hydro-lyase (EC 4.2.1.0), no gene assigned.
- NADH + H+ + 9-methyl-trans-dec-2-enoyl-ACP -> NAD + 9-methyl-decanoyl-ACP in the cytosol. 9-methyl-trans-dec-2-enoyl-ACP:NAD+ oxidoreductase (A-specific) (EC 1.3.1.0), encoded by 29397_._9_._peg_._2081.
- Malonyl-acyl-carrierprotein- + 9-methyl-decanoyl-ACP -> CO2 + ACP + 11-methyl-3-oxo-dodecanoyl-ACP in the cytosol. 9-methyl-decanoyl-ACP:malonyl-[acyl-carrier-protein] C-acyltransferase (decarboxylating) (EC 2.3.1.0), encoded by 29397_._9_._peg_._2087 and 29397_._9_._peg_._2091.
- NADPH + H+ + 11-methyl-3-oxo-dodecanoyl-ACP -> NADP + 11-methyl-3-hydroxy-dodecanoyl-ACP in the cytosol. 11-methyl-3-oxo-dodecanoyl-ACP:NADP+ oxidoreductase (EC 1.1.1.0), no gene assigned.
- 11-methyl-3-hydroxy-dodecanoyl-ACP -> H2O + 11-methyl-trans-dodec-2-enoyl-ACP in the cytosol. 11-methyl-3-hydroxy-dodecanoyl-ACP hydro-lyase (EC 4.2.1.0), no gene assigned.
- NADH + H+ + 11-methyl-trans-dodec-2-enoyl-ACP -> NAD + 11-methyl-dodecanoyl-ACP in the cytosol. 11-methyl-trans-dodec-2-enoyl-ACP:NAD+ oxidoreductase (A-specific) (EC 1.3.1.0), encoded by 29397_._9_._peg_._2081.
- Malonyl-acyl-carrierprotein- + 11-methyl-dodecanoyl-ACP -> CO2 + ACP + 13-methyl-3-oxo-tetra-decanoyl-ACP in the cytosol. 11-methyl-dodecanoyl-ACP:malonyl-[acyl-carrier-protein] C-acyltransferase (decarboxylating) (EC 2.3.1.0), encoded by 29397_._9_._peg_._2087 and 29397_._9_._peg_._2091.
- NADPH + H+ + 13-methyl-3-oxo-tetra-decanoyl-ACP -> NADP + 13-methyl-3-hydroxy-tetra-decanoyl-ACP in the cytosol. 13-methyl-3-oxo-tetra-decanoyl-ACP:NADP+ oxidoreductase (EC 1.1.1.0), no gene assigned.
- 13-methyl-3-hydroxy-tetra-decanoyl-ACP -> H2O + 13-methyl-trans-tetra-dec-2-enoyl-ACP in the cytosol. 13-methyl-3-hydroxy-tetra-decanoyl-ACP hydro-lyase (EC 4.2.1.0), no gene assigned.
- NADH + H+ + 13-methyl-trans-tetra-dec-2-enoyl-ACP -> NAD + 13-methyl-tetra-decanoyl-ACP in the cytosol. 13-methyl-trans-tetra-dec-2-enoyl-ACP:NAD+ oxidoreductase (A-specific) (EC 1.3.1.0), encoded by 29397_._9_._peg_._2081.
- Malonyl-acyl-carrierprotein- + 13-methyl-tetra-decanoyl-ACP -> CO2 + ACP + 15-methyl-3-oxo-hexa-decanoyl-ACP in the cytosol. 13-methyl-tetra-decanoyl-ACP:malonyl-[acyl-carrier-protein] C-acyltransferase (decarboxylating) (EC 2.3.1.0), encoded by 29397_._9_._peg_._2087 and 29397_._9_._peg_._2091.
- NADPH + H+ + 15-methyl-3-oxo-hexa-decanoyl-ACP -> NADP + 15-methyl-3-hydroxy-hexa-decanoyl-ACP in the cytosol. 15-methyl-3-oxo-hexa-decanoyl-ACP:NADP+ oxidoreductase (EC 1.1.1.0), no gene assigned.
- 15-methyl-3-hydroxy-hexa-decanoyl-ACP -> H2O + 15-methyl-trans-hexa-dec-2-enoyl-ACP in the cytosol. 15-methyl-3-hydroxy-hexa-decanoyl-ACP hydro-lyase (EC 4.2.1.0), no gene assigned.
- NADH + H+ + 15-methyl-trans-hexa-dec-2-enoyl-ACP -> NAD + 15-methyl-hexa-decanoyl-ACP in the cytosol. 15-methyl-trans-hexa-dec-2-enoyl-ACP:NAD+ oxidoreductase (A-specific) (EC 1.3.1.0), encoded by 29397_._9_._peg_._2081.
- NADPH + H+ + 4-methyl-3-oxo-hexanoyl-ACP -> NADP + 4-methyl-3-hydroxy-hexanoyl-ACP in the cytosol. 4-methyl-3-oxo-hexanoyl-ACP:NADP+ oxidoreductase (EC 1.1.1.0), no gene assigned.
- 4-methyl-3-hydroxy-hexanoyl-ACP -> H2O + 4-methyl-trans-hex-2-enoyl-ACP in the cytosol. 4-methyl-3-hydroxy-hexanoyl-ACP hydro-lyase (EC 4.2.1.0), no gene assigned.
- NADH + H+ + 4-methyl-trans-hex-2-enoyl-ACP -> NAD + 4-methyl-hexanoyl-ACP in the cytosol. 4-methyl-trans-hex-2-enoyl-ACP:NAD+ oxidoreductase (A-specific) (EC 1.3.1.0), encoded by 29397_._9_._peg_._2081.
- Malonyl-acyl-carrierprotein- + 4-methyl-hexanoyl-ACP -> CO2 + ACP + 6-methyl-3-oxo-octanoyl-ACP in the cytosol. 4-methyl-hexanoyl-ACP:malonyl-[acyl-carrier-protein] C-acyltransferase (decarboxylating) (EC 2.3.1.0), encoded by 29397_._9_._peg_._2087 and 29397_._9_._peg_._2091.
- NADPH + H+ + 6-methyl-3-oxo-octanoyl-ACP -> NADP + 6-methyl-3-hydroxy-octanoyl-ACP in the cytosol. 6-methyl-3-oxo-octanoyl-ACP:NADP+ oxidoreductase (EC 1.1.1.0), no gene assigned.
- 6-methyl-3-hydroxy-octanoyl-ACP -> H2O + 6-methyl-trans-oct-2-enoyl-ACP in the cytosol. 6-methyl-3-hydroxy-octanoyl-ACP hydro-lyase (EC 4.2.1.0), no gene assigned.
- NADH + H+ + 6-methyl-trans-oct-2-enoyl-ACP -> NAD + 6-methyl-octanoyl-ACP in the cytosol. 6-methyl-trans-oct-2-enoyl-ACP:NAD+ oxidoreductase (A-specific) (EC 1.3.1.0), encoded by 29397_._9_._peg_._2081.
- Malonyl-acyl-carrierprotein- + 6-methyl-octanoyl-ACP -> CO2 + ACP + 8-methyl-3-oxo-decanoyl-ACP in the cytosol. 6-methyl-octanoyl-ACP:malonyl-[acyl-carrier-protein] C-acyltransferase (decarboxylating) (EC 2.3.1.0), encoded by 29397_._9_._peg_._2087 and 29397_._9_._peg_._2091.